A KEGG organism pathway
Organism: Stutzerimonas stutzeri A1501 (Prokaryotes > Bacteria > other Gammaproteobacteria > Stutzerimonas)
Projected from a reference pathway through KEGG orthologs, so not all of it need apply to this organism.

## Genes
PST_0759: 16S ribosomal RNA [K01977]
PST_1677: 16S ribosomal RNA [K01977]
PST_2321: 16S ribosomal RNA [K01977]
PST_3252: 16S ribosomal RNA [K01977]
PST_0762: 23S ribosomal RNA [K01980]
PST_1680: 23S ribosomal RNA [K01980]
PST_2318: 23S ribosomal RNA [K01980]
PST_3249: 23S ribosomal RNA [K01980]
rpsA (PST_2337): 30S ribosomal protein S1 [K02945]
rpsB (PST_1537): 30S ribosomal protein S2 [K02967]
rpsC (PST_0790): ribosomal protein S3 [K02982]
rpsD (PST_0808): ribosomal protein S4 [K02986]
rpsE (PST_0801): ribosomal protein S5 [K02988]
rpsF (PST_3656): ribosomal protein S6 [K02990]
rpsG (PST_0780): ribosomal protein S7 [K02992]
rpsH (PST_0798): ribosomal protein S8 [K02994]
rpsI (PST_1062): ribosomal protein S9 [K02996]
rpsJ (PST_0783): ribosomal protein S10 [K02946]
rpsK (PST_0807): 30S ribosomal protein S11 [K02948]
rpsL (PST_0779): 30S ribosomal protein S12 [K02950]
rpsM (PST_0806): ribosomal protein S13 [K02952]
rpsN (PST_0797): 30S ribosomal protein S14 [K02954]
rpsO (PST_3307): 30S ribosomal protein S15 [K02956]
rpsP (PST_1191): ribosomal protein S16 [K02959]
rpsQ (PST_0793): ribosomal protein S17 [K02961]
rpsR (PST_3655): 30S ribosomal protein S18 [K02963]
rpsS (PST_0788): ribosomal protein S19 [K02965]
rpsT (PST_0961): 30S ribosomal protein S20 [K02968]
rpsU (PST_0714): ribosomal protein S21 [K02970]
rplA (PST_0774): ribosomal protein L1 [K02863]
rplB (PST_0787): 50S ribosomal protein L2 [K02886]
rplC (PST_0784): ribosomal protein L3 [K02906]
rplD (PST_0785): ribosomal protein L4 [K02926]
rplE (PST_0796): 50S ribosomal protein L5 [K02931]
rplF (PST_0799): 50S ribosomal protein L6 [K02933]
rplI (PST_3653): ribosomal protein L9 [K02939]
rplJ (PST_0775): 50S ribosomal protein L10 [K02864]
rplK (PST_0773): 50S ribosomal protein L11 [K02867]
rplL (PST_0776): 50S ribosomal protein L7 / L12 [K02935]
rplM (PST_1061): 50S ribosomal protein L13 [K02871]
rplN (PST_0794): ribosomal protein L14 [K02874]
rplO (PST_0803): 50S ribosomal protein L15 [K02876]
rplP (PST_0791): ribosomal protein L16 [K02878]
rplQ (PST_0810): 50S ribosomal protein L17 [K02879]
rplR (PST_0800): 50S ribosomal protein L18 [K02881]
rplS (PST_1194): 50S ribosomal protein L19 [K02884]
rplT (PST_2366): 50S ribosomal protein L20 [K02887]
rplU (PST_0956): ribosomal protein L21 [K02888]
rplV (PST_0789): ribosomal protein L22 [K02890]
rplW (PST_0786): 50S ribosomal protein L23 [K02892]
rplX (PST_0795): ribosomal protein L24 [K02895]
PST_3190: probable ribosomal protein L25 [K02897]
rpmA (PST_0957): ribosomal protein L27 [K02899]
rpmB (PST_0107): 50S ribosomal protein L28 [K02902]
rpmC (PST_0792): 50S ribosomal protein L29 [K02904]
rpmD (PST_0802): ribosomal protein L30 [K02907]
rpmE-1 (PST_1798): ribosomal protein L31 [K02909]
rpmF (PST_2625): 50S ribosomal protein L32 [K02911]
rpmG (PST_0108): ribosomal protein L33 [K02913]
rpmH (PST_4214): 50S ribosomal protein L34 [K02914]
rpmI (PST_2367): ribosomal protein L35 [K02916]
rpmJ (PST_0805): 50S ribosomal protein L36 [K02919]

Name of this pathway: Ribosome - Stutzerimonas stutzeri A1501
KEGG pathway psa03010
Class: Genetic Information Processing > Translation
